Fatty acid synthesis in Homo sapiens (part 2 of 2)
Subsystem of Block_7_Print_Model (tkn-tub/bioelectrodynamics), a genome-scale metabolic model of Homo sapiens. It holds 187 reactions and 50 genes.
The model file names no subsystems; reactions are grouped by the subsystem or pathway that their identifiers have in BiGG, VMH, KEGG or MetaCyc, so a group may be only a fragment of its pathway.

reaction | equation | compartment | EC | gene rule | PMID
HMR_2262: Very-Long-Chain Enoyl Coenzyme A Reductase | (2E)-Nonadecenoyl Coenzyme A + Proton + Nicotinamide Adenine Dinucleotide Phosphate - Reduced → Nonadecanoyl Coenzyme A + Nicotinamide Adenine Dinucleotide Phosphate | cytoplasm | 1.3.1.93 | TECR or TECRL | -
HMR_2342: Very-Long-Chain 3-Oxoacyl Coenzyme A Synthase | Proton + Malonyl Coenzyme A + 11Z-Octadecenoyl Coenzyme A → 3-Oxo-13-Cis-Eicosenoyl Coenzyme A + Carbon Dioxide + Coenzyme A | cytoplasm | 2.3.1.199 | ELOVL5 or ELOVL1 or ELOVL4 or ELOVL3 or ELOVL7 or ELOVL6 or ELOVL2 | -
HMR_2343: Very-Long-Chain 3-Oxoacyl Coenzyme A Reductase | 3-Oxo-13-Cis-Eicosenoyl Coenzyme A + Proton + Nicotinamide Adenine Dinucleotide Phosphate - Reduced → 3(S)-Hydroxy-13-Cis-Eicosenoyl Coenzyme A + Nicotinamide Adenine Dinucleotide Phosphate | cytoplasm | 1.1.1.330 | HSD17B12 | -
HMR_2344: Very-Long-Chain (3R)-3-Hydroxyacyl Coenzyme A Dehydratase | 3(S)-Hydroxy-13-Cis-Eicosenoyl Coenzyme A → Trans,Cis-2,13-Eicosadienoyl Coenzyme A + Water | cytoplasm | 4.2.1.134 | HACD3 or HIGD2A or HACD1 or HACD4 or HACD2 | -
HMR_2345: Very-Long-Chain Enoyl Coenzyme A Reductase | Trans,Cis-2,13-Eicosadienoyl Coenzyme A + Proton + Nicotinamide Adenine Dinucleotide Phosphate - Reduced → 13Z-Eicosenoyl Coenzyme A + Nicotinamide Adenine Dinucleotide Phosphate | cytoplasm | 1.3.1.93 | TECR or TECRL | -
HMR_2347: Very-Long-Chain 3-Oxoacyl Coenzyme A Synthase | 7Z-Octadecenoyl Coenzyme A + Proton + Malonyl Coenzyme A → 3-Oxo-9-Cis-Eicosenoyl Coenzyme A + Carbon Dioxide + Coenzyme A | cytoplasm | 2.3.1.199 | ELOVL5 or ELOVL1 or ELOVL4 or ELOVL3 or ELOVL7 or ELOVL6 or ELOVL2 | -
HMR_2348: Very-Long-Chain 3-Oxoacyl Coenzyme A Reductase | 3-Oxo-9-Cis-Eicosenoyl Coenzyme A + Proton + Nicotinamide Adenine Dinucleotide Phosphate - Reduced → 3(S)-Hydroxy-9-Cis-Eicosenoyl Coenzyme A + Nicotinamide Adenine Dinucleotide Phosphate | cytoplasm | 1.1.1.330 | HSD17B12 | -
HMR_2349: Very-Long-Chain (3R)-3-Hydroxyacyl Coenzyme A Dehydratase | 3(S)-Hydroxy-9-Cis-Eicosenoyl Coenzyme A → Trans,Cis-2,9-Eicosadienoyl Coenzyme A + Water | cytoplasm | 4.2.1.134 | HACD3 or HIGD2A or HACD1 or HACD4 or HACD2 | -
HMR_2350: Very-Long-Chain Enoyl Coenzyme A Reductase | Trans,Cis-2,9-Eicosadienoyl Coenzyme A + Proton + Nicotinamide Adenine Dinucleotide Phosphate - Reduced → 9Z-Eicosenoyl Coenzyme A + Nicotinamide Adenine Dinucleotide Phosphate | cytoplasm | 1.3.1.93 | TECR or TECRL | -
HMR_2361: Very-Long-Chain 3-Oxoacyl Coenzyme A Synthase | Proton + (6Z,9Z)-Octadecadienoyl Coenzyme A + Malonyl Coenzyme A → 3-Oxo-Eicosadienoyl Coenzyme A + Carbon Dioxide + Coenzyme A | cytoplasm | 2.3.1.199 | ELOVL5 or ELOVL1 or ELOVL4 or ELOVL3 or ELOVL7 or ELOVL6 or ELOVL2 | -
HMR_2362: Very-Long-Chain 3-Oxoacyl Coenzyme A Reductase | 3-Oxo-Eicosadienoyl Coenzyme A + Proton + Nicotinamide Adenine Dinucleotide Phosphate - Reduced → 3(S)-Hydroxy-3-Oxo-Eicosadienoyl Coenzyme A + Nicotinamide Adenine Dinucleotide Phosphate | cytoplasm | 1.1.1.330 | HSD17B12 | -
HMR_2363: Very-Long-Chain (3R)-3-Hydroxyacyl Coenzyme A Dehydratase | 3(S)-Hydroxy-3-Oxo-Eicosadienoyl Coenzyme A → Trans,Cis-2,8,11-Eicosatrienoyl Coenzyme A + Water | cytoplasm | 4.2.1.134 | HACD3 or HIGD2A or HACD1 or HACD4 or HACD2 | -
HMR_2364: Very-Long-Chain Enoyl Coenzyme A Reductase | Trans,Cis-2,8,11-Eicosatrienoyl Coenzyme A + Proton + Nicotinamide Adenine Dinucleotide Phosphate - Reduced → 8Z,11Z-Eicosadienoyl Coenzyme A + Nicotinamide Adenine Dinucleotide Phosphate | cytoplasm | 1.3.1.93 | TECR or TECRL | -
HMR_2374: HMR 2374 | 3-Oxo-Dihomo-Gama-Linolenoyl Coenzyme A + Proton + Nicotinamide Adenine Dinucleotide Phosphate - Reduced → 3(S)-Hydroxy-Dihomo-Gama-Linolenoyl Coenzyme A + Nicotinamide Adenine Dinucleotide Phosphate | cytoplasm | 2.3.1.85 | - | -
HMR_2376: HMR 2376 | 3(S)-Hydroxy-Dihomo-Gama-Linolenoyl Coenzyme A → Trans-2-Cis,Cis,Cis-8,11,14-Eicosatetraenoyl Coenzyme A + Water | cytoplasm | 2.3.1.85 | - | -
HMR_2391: HMR 2391 | 2E,7Z,10Z,13Z,16Z-Docosapentaenoyl Coenzyme A + Proton + Nicotinamide Adenine Dinucleotide Phosphate - Reduced → Adrenoyl Coenzyme A + Nicotinamide Adenine Dinucleotide Phosphate | cytoplasm | 2.3.1.85 | - | -
HMR_2393: HMR 2393 | Adrenoyl Coenzyme A + Proton + Nicotinamide Adenine Dinucleotide Phosphate - Reduced + Oxygen → (4Z,7Z,10Z,13Z,16Z)-Docosapentaenoyl Coenzyme A + 2 Water + Nicotinamide Adenine Dinucleotide Phosphate | cytoplasm | 2.3.1.85 | - | -
HMR_2395: Very-Long-Chain 3-Oxoacyl Coenzyme A Synthase | Adrenoyl Coenzyme A + Proton + Malonyl Coenzyme A → 3-Oxo-Tetracosa-9,12,15,18-All-Cis-Tetraenoyl Coenzyme A + Carbon Dioxide + Coenzyme A | cytoplasm | 2.3.1.199 | ELOVL5 or ELOVL1 or ELOVL4 or ELOVL3 or ELOVL7 or ELOVL6 or ELOVL2 | -
HMR_2403: HMR 2403 | Proton + Nicotinamide Adenine Dinucleotide Phosphate - Reduced + Oxygen + (9Z,12Z,15Z,18Z)-Tetracosatetraenoyl Coenzyme A → 2 Water + Nicotinamide Adenine Dinucleotide Phosphate + Tetracosa-6,9,12,15,18-All-Cis-Pentaenoyl Coenzyme A | cytoplasm | 2.3.1.85 | - | -
HMR_2495: HMR 2495 | Docosa-7,10,13,16,19-All-Cis-Pentaenoyl Coenzyme A + Proton + Nicotinamide Adenine Dinucleotide Phosphate - Reduced + Oxygen → Cervonyl Coenzyme A + 2 Water + Nicotinamide Adenine Dinucleotide Phosphate | cytoplasm | 2.3.1.199 | - | -
HMR_2530: Very-Long-Chain 3-Oxoacyl Coenzyme A Synthase | Proton + Alpha-Linolenoyl Coenzyme A + Malonyl Coenzyme A → 3-Oxoeicosa-Cis,Cis,Cis-11,14,17-Trienoyl Coenzyme A + Carbon Dioxide + Coenzyme A | cytoplasm | 2.3.1.199 | ELOVL5 or ELOVL1 or ELOVL4 or ELOVL3 or ELOVL7 or ELOVL6 or ELOVL2 | -
HMR_2533: Very-Long-Chain 3-Oxoacyl Coenzyme A Reductase | 3-Oxoeicosa-Cis,Cis,Cis-11,14,17-Trienoyl Coenzyme A + Proton + Nicotinamide Adenine Dinucleotide Phosphate - Reduced → (3S)-Hydroxy-Eicosa-Cis,Cis,Cis-11,14,17-Trienoyl Coenzyme A + Nicotinamide Adenine Dinucleotide Phosphate | cytoplasm | 1.1.1.330 | HSD17B12 | -
HMR_2535: Very-Long-Chain (3R)-3-Hydroxyacyl Coenzyme A Dehydratase | (3S)-Hydroxy-Eicosa-Cis,Cis,Cis-11,14,17-Trienoyl Coenzyme A → Trans,Cis,Cis,Cis-2,11,14,17-Eicosatetraenoyl Coenzyme A + Water | cytoplasm | 4.2.1.134 | HACD3 or HIGD2A or HACD1 or HACD4 or HACD2 | -
HMR_2537: Very-Long-Chain Enoyl Coenzyme A Reductase | Trans,Cis,Cis,Cis-2,11,14,17-Eicosatetraenoyl Coenzyme A + Proton + Nicotinamide Adenine Dinucleotide Phosphate - Reduced → 11Z,14Z,17Z-Eicosatrienoyl Coenzyme A + Nicotinamide Adenine Dinucleotide Phosphate | cytoplasm | 1.3.1.93 | TECR or TECRL | -
HMR_2560: HMR 2560 | 15R-Hydroxy-5Z,8Z,11Z,13E,17Z-Eicosapentaenoic Acid + Water → 15(S)-Hydroperoxy-Epe + 2 Proton | cytoplasm | 1.14.19.1 | - | -
HMR_2558: HMR 2558 | 15(S)-Hydroperoxy-Epe + 2 Proton → 15S-Hydroperoxyeicosatetraenoate | cytoplasm | 1.3.1.93 | - | -
HMR_2581: Prostaglandin-Endoperoxide Synthase | Proton + Nicotinamide Adenine Dinucleotide Phosphate - Reduced + 2 Oxygen + Timnodonic Acid C20:5, N-3 → Prostaglandin H3 + Water + Nicotinamide Adenine Dinucleotide Phosphate | cytoplasm | 1.14.99.1 | PTGS2 or PTGS1 or TBCB | -
HMR_2942: Long-Chain-Fatty-Acid Coenzyme A Ligase | Adenosine Triphosphate + Coenzyme A + Dodecanoic Acid → Adenosine Monophosphate + Lauroyl Coenzyme A + Diphosphate | endoplasmic_reticulum | 6.2.1.3 | ACSL4 or ACSBG1 or ACSL3 or ACSBG2 or SLC27A2 or ACSL1 or ACSL6 or ACSL5 | -
HMR_2943: Long-Chain-Fatty-Acid Coenzyme A Ligase | Tridecanoic Acid + Adenosine Triphosphate + Coenzyme A → Tridecanoyl Coenzyme A + Adenosine Monophosphate + Diphosphate | endoplasmic_reticulum | 6.2.1.3 | ACSL4 or ACSBG1 or ACSL3 or ACSBG2 or SLC27A2 or ACSL1 or ACSL6 or ACSL5 | -
HMR_2944: Long-Chain-Fatty-Acid Coenzyme A Ligase | Adenosine Triphosphate + Coenzyme A + Tetradecanoic Acid → Adenosine Monophosphate + Diphosphate + Myristoyl Coenzyme A | endoplasmic_reticulum | 6.2.1.3 | ACSL4 or ACSBG1 or ACSL3 or ACSBG2 or SLC27A2 or ACSL1 or ACSL6 or ACSL5 | -
HMR_2945: Long-Chain-Fatty-Acid Coenzyme A Ligase | 5Z-Tetradecenoic Acid + Adenosine Triphosphate + Coenzyme A → 5Z-Tetradecenoyl Coenzyme A + Adenosine Monophosphate + Diphosphate | endoplasmic_reticulum | 6.2.1.3 | ACSL4 or ACSBG1 or ACSL3 or ACSBG2 or SLC27A2 or ACSL1 or ACSL6 or ACSL5 | -
HMR_2946: Long-Chain-Fatty-Acid Coenzyme A Ligase | Adenosine Triphosphate + Coenzyme A + 9E-Tetradecenoic Acid (N-C14:1) → 9E-Tetradecenoyl Coenzyme A + Adenosine Monophosphate + Diphosphate | endoplasmic_reticulum | 6.2.1.3 | ACSL4 or ACSBG1 or ACSL3 or ACSBG2 or SLC27A2 or ACSL1 or ACSL6 or ACSL5 | -
HMR_2947: Long-Chain-Fatty-Acid Coenzyme A Ligase | 7Z-Tetradecenoic Acid + Adenosine Triphosphate + Coenzyme A → Cis-Myrist-7-Enoyl Coenzyme A + Adenosine Monophosphate + Diphosphate | endoplasmic_reticulum | 6.2.1.3 | ACSL4 or ACSBG1 or ACSL3 or ACSBG2 or SLC27A2 or ACSL1 or ACSL6 or ACSL5 | -
HMR_2948: Long-Chain-Fatty-Acid Coenzyme A Ligase | Adenosine Triphosphate + Coenzyme A + Pentadecanoic Acid → Adenosine Monophosphate + Diphosphate + Pentadecanoyl Coenzyme A | endoplasmic_reticulum | 6.2.1.3 | ACSL4 or ACSBG1 or ACSL3 or ACSBG2 or SLC27A2 or ACSL1 or ACSL6 or ACSL5 | -
HMR_2951: Long-Chain-Fatty-Acid Coenzyme A Ligase | 7Z-Hexadecenoic Acid + Adenosine Triphosphate + Coenzyme A → 7Z-Hexadecenoyl Coenzyme A + Adenosine Monophosphate + Diphosphate | endoplasmic_reticulum | 6.2.1.3 | ACSL4 or ACSBG1 or ACSL3 or ACSBG2 or SLC27A2 or ACSL1 or ACSL6 or ACSL5 | -
HMR_2954: Long-Chain-Fatty-Acid Coenzyme A Ligase | Adenosine Triphosphate + Coenzyme A + Margaric Acid → Adenosine Monophosphate + Heptadecanoyl Coenzyme A + Diphosphate | endoplasmic_reticulum | 6.2.1.3 | ACSL4 or ACSBG1 or ACSL3 or ACSBG2 or SLC27A2 or ACSL1 or ACSL6 or ACSL5 | -
HMR_2955: Long-Chain-Fatty-Acid Coenzyme A Ligase | 10Z-Heptadecenoic Acid + Adenosine Triphosphate + Coenzyme A → 10Z-Heptadecenoyl Coenzyme A + Adenosine Monophosphate + Diphosphate | endoplasmic_reticulum | 6.2.1.3 | ACSL4 or ACSBG1 or ACSL3 or ACSBG2 or SLC27A2 or ACSL1 or ACSL6 or ACSL5 | -
HMR_2956: Long-Chain-Fatty-Acid Coenzyme A Ligase | 9Z-Heptadecenoic Acid + Adenosine Triphosphate + Coenzyme A → 9Z-Heptadecenoyl Coenzyme A + Adenosine Monophosphate + Diphosphate | endoplasmic_reticulum | 6.2.1.3 | ACSL4 or ACSBG1 or ACSL3 or ACSBG2 or SLC27A2 or ACSL1 or ACSL6 or ACSL5 | -
HMR_2957: Long-Chain-Fatty-Acid Coenzyme A Ligase | Adenosine Triphosphate + Coenzyme A + Octadecanoate (N-C18:0) → Adenosine Monophosphate + Diphosphate + Stearoyl Coenzyme A (N-C18:0 Coenzyme A) | endoplasmic_reticulum | 6.2.1.3 | ACSL4 or ACSBG1 or ACOT2 or ACSL3 or ACSBG2 or SLC27A2 or ACSL1 or ACSL6 or ACOT4 or ACSL5 | -
HMR_2961: Long-Chain-Fatty-Acid Coenzyme A Ligase | Adenosine Triphosphate + Coenzyme A + (9E)-Octadecenoic Acid → 9E-Octadecenoic Acid + Adenosine Monophosphate + Diphosphate | endoplasmic_reticulum | 6.2.1.3 | ACSL4 or ACSBG1 or ACSL3 or ACSBG2 or SLC27A2 or ACSL1 or ACSL6 or ACSL5 | -
HMR_2962: Long-Chain-Fatty-Acid Coenzyme A Ligase | 13Z-Octadecenoic Acid + Adenosine Triphosphate + Coenzyme A → 13Z-Octadecenoyl Coenzyme A + Adenosine Monophosphate + Diphosphate | endoplasmic_reticulum | 6.2.1.3 | ACSL4 or ACSBG1 or ACSL3 or ACSBG2 or SLC27A2 or ACSL1 or ACSL6 or ACSL5 | -
HMR_2963: Long-Chain-Fatty-Acid Coenzyme A Ligase | Adenosine Triphosphate + Coenzyme A + Vaccenic Acid → Adenosine Monophosphate + Diphosphate + 11Z-Octadecenoyl Coenzyme A | endoplasmic_reticulum | 6.2.1.3 | ACSL4 or ACSBG1 or ACSL3 or ACSBG2 or SLC27A2 or ACSL1 or ACSL6 or ACSL5 | -
HMR_2964: Long-Chain-Fatty-Acid Coenzyme A Ligase | Adenosine Triphosphate + Coenzyme A + Linoelaidic Acid (All Trans C18:2) → Adenosine Monophosphate + (6Z,9Z)-Octadecadienoyl Coenzyme A + Diphosphate | endoplasmic_reticulum | 6.2.1.3 | ACSL4 or ACSBG1 or ACSL3 or ACSBG2 or SLC27A2 or ACSL1 or ACSL6 or ACSL5 | -
HMR_2965: Long-Chain-Fatty-Acid Coenzyme A Ligase | Nonadecanoic Acid + Adenosine Triphosphate + Coenzyme A → Nonadecanoyl Coenzyme A + Adenosine Monophosphate + Diphosphate | endoplasmic_reticulum | 6.2.1.3 | ACSL4 or ACSBG1 or ACSL3 or ACSBG2 or SLC27A2 or ACSL1 or ACSL6 or ACSL5 | -
HMR_2966: Long-Chain-Fatty-Acid Coenzyme A Ligase | Arachidic Acid + Adenosine Triphosphate + Coenzyme A → Adenosine Monophosphate + Arachidoyl Coenzyme A + Diphosphate | endoplasmic_reticulum | 6.2.1.3 | ACSL4 or ACSBG1 or ACSL3 or ACSBG2 or SLC27A2 or ACSL1 or ACSL6 or ACSL5 | -
HMR_2967: Long-Chain-Fatty-Acid Coenzyme A Ligase | 11-Cis-Eicosenoate + Adenosine Triphosphate + Coenzyme A → 11Z-Eicosenoyl Coenzyme A + Adenosine Monophosphate + Diphosphate | endoplasmic_reticulum | 6.2.1.3 | ACSL4 or ACSBG1 or ACSL3 or ACSBG2 or SLC27A2 or ACSL1 or ACSL6 or ACSL5 | -
HMR_2968: Long-Chain-Fatty-Acid Coenzyme A Ligase | 13Z-Eicosenoic Acid + Adenosine Triphosphate + Coenzyme A → 13Z-Eicosenoyl Coenzyme A + Adenosine Monophosphate + Diphosphate | endoplasmic_reticulum | 6.2.1.3 | ACSL4 or ACSBG1 or ACSL3 or ACSBG2 or SLC27A2 or ACSL1 or ACSL6 or ACSL5 | -
HMR_2969: Long-Chain-Fatty-Acid Coenzyme A Ligase | 9Z-Eicosenoic Acid + Adenosine Triphosphate + Coenzyme A → 9Z-Eicosenoyl Coenzyme A + Adenosine Monophosphate + Diphosphate | endoplasmic_reticulum | 6.2.1.3 | ACSL4 or ACSBG1 or ACSL3 or ACSBG2 or SLC27A2 or ACSL1 or ACSL6 or ACSL5 | -
HMR_2970: Long-Chain-Fatty-Acid Coenzyme A Ligase | 8Z,11Z-Eicosadienoic Acid + Adenosine Triphosphate + Coenzyme A → 8Z,11Z-Eicosadienoyl Coenzyme A + Adenosine Monophosphate + Diphosphate | endoplasmic_reticulum | 6.2.1.3 | ACSL4 or ACSBG1 or ACSL3 or ACSBG2 or SLC27A2 or ACSL1 or ACSL6 or ACSL5 | -
HMR_2971: Long-Chain-Fatty-Acid Coenzyme A Ligase | 5Z,8Z,11Z-Eicosatrienoic Acid + Adenosine Triphosphate + Coenzyme A → 5Z,8Z,11Z-Eicosatrienoyl Coenzyme A + Adenosine Monophosphate + Proton + Diphosphate | endoplasmic_reticulum | 6.2.1.3 | ACSL4 or ACSBG1 or ACSL3 or ACSBG2 or SLC27A2 or ACSL1 or ACSL6 or ACSL5 | -
HMR_2972: Long-Chain-Fatty-Acid Coenzyme A Ligase | Heneicosanoic Acid + Adenosine Triphosphate + Coenzyme A → Heneicosanoyl Coenzyme A + Adenosine Monophosphate + Diphosphate | endoplasmic_reticulum | 6.2.1.3 | ACSL4 or ACSBG1 or ACSL3 or ACSBG2 or SLC27A2 or ACSL1 or ACSL6 or ACSL5 | -
HMR_2973: Long-Chain-Fatty-Acid Coenzyme A Ligase | Adenosine Triphosphate + Coenzyme A + Docosanoic Acid → Adenosine Monophosphate + Docosanoyl Coenzyme A + Diphosphate | endoplasmic_reticulum | 6.2.1.3 | ACSL4 or ACSBG1 or ACSL3 or ACSBG2 or SLC27A2 or ACSL1 or ACSL6 or ACSL5 | -
HMR_2974: Long-Chain-Fatty-Acid Coenzyme A Ligase | Adenosine Triphosphate + Coenzyme A + 13-Docosenoate → Docosenoyl Coenzyme A + Adenosine Monophosphate + Diphosphate | endoplasmic_reticulum | 6.2.1.3 | ACSL4 or ACSBG1 or ACSL3 or ACSBG2 or SLC27A2 or ACSL1 or ACSL6 or ACSL5 | -
HMR_2975: Long-Chain-Fatty-Acid Coenzyme A Ligase | 11Z-Docosenoic Acid + Adenosine Triphosphate + Coenzyme A → 11Z-Docosenoyl Coenzyme A + Adenosine Monophosphate + Diphosphate | endoplasmic_reticulum | 6.2.1.3 | ACSL4 or ACSBG1 or ACSL3 or ACSBG2 or SLC27A2 or ACSL1 or ACSL6 or ACSL5 | -
HMR_2976: Long-Chain-Fatty-Acid Coenzyme A Ligase | Tricosanoic Acid + Adenosine Triphosphate + Coenzyme A → Tricosanoyl Coenzyme A + Adenosine Monophosphate + Diphosphate | endoplasmic_reticulum | 6.2.1.3 | ACSL4 or ACSBG1 or ACSL3 or ACSBG2 or SLC27A2 or ACSL1 or ACSL6 or ACSL5 | -
HMR_2977: Long-Chain-Fatty-Acid Coenzyme A Ligase | Adenosine Triphosphate + Coenzyme A + Lignocerate → Adenosine Monophosphate + Diphosphate + Tetracosanoyl Coenzyme A | endoplasmic_reticulum | 6.2.1.3 | ACSL4 or ACSBG1 or ACSL3 or ACSBG2 or SLC27A2 or ACSL1 or ACSL6 or ACSL5 | -
HMR_2978: Long-Chain-Fatty-Acid Coenzyme A Ligase | Adenosine Triphosphate + Coenzyme A + Nervonic Acid → Adenosine Monophosphate + Cis-15-Tetracosenoyl Coenzyme A + Diphosphate | endoplasmic_reticulum | 6.2.1.3 | ACSL4 or ACSBG1 or ACSL3 or ACSBG2 or SLC27A2 or ACSL1 or ACSL6 or ACSL5 | -
HMR_2979: Long-Chain-Fatty-Acid Coenzyme A Ligase | Adenosine Triphosphate + Coenzyme A + Cerotic Acid → Adenosine Monophosphate + Hexacosanoyl Coenzyme A + Diphosphate | endoplasmic_reticulum | 6.2.1.3 | ACSL4 or ACSBG1 or ACSL3 or ACSBG2 or SLC27A2 or ACSL1 or ACSL6 or ACSL5 | -
HMR_2980: Long-Chain-Fatty-Acid Coenzyme A Ligase | 17Z-Hexacosenoic Acid + Adenosine Triphosphate + Coenzyme A → 17Z-Hexacosenoyl Coenzyme A + Adenosine Monophosphate + Diphosphate | endoplasmic_reticulum | 6.2.1.3 | ACSL4 or ACSBG1 or ACSL3 or ACSBG2 or SLC27A2 or ACSL1 or ACSL6 or ACSL5 | -
HMR_2982: Long-Chain-Fatty-Acid Coenzyme A Ligase | Adenosine Triphosphate + Coenzyme A + Stearidonic Acid C18:4, N-3 → Adenosine Monophosphate + Diphosphate + Stearidonoyl Coenzyme A | endoplasmic_reticulum | 6.2.1.3 | ACSL4 or ACSBG1 or ACSL3 or ACSBG2 or SLC27A2 or ACSL1 or ACSL6 or ACSL5 | -
HMR_2983: Long-Chain-Fatty-Acid Coenzyme A Ligase | Adenosine Triphosphate + Coenzyme A + Omega-3-Arachidonic Acid → Adenosine Monophosphate + (8Z,11Z,14Z,17Z)-Eicosatetraenoyl Coenzyme A + Diphosphate | endoplasmic_reticulum | 6.2.1.3 | ACSL4 or ACSBG1 or ACSL3 or ACSBG2 or SLC27A2 or ACSL1 or ACSL6 or ACSL5 | -
HMR_2985: Long-Chain-Fatty-Acid Coenzyme A Ligase | Adenosine Triphosphate + Docosapentaenoic Acid + Coenzyme A → Adenosine Monophosphate + Docosa-7,10,13,16,19-All-Cis-Pentaenoyl Coenzyme A + Diphosphate | endoplasmic_reticulum | 6.2.1.3 | ACSL4 or ACSBG1 or ACSL3 or ACSBG2 or SLC27A2 or ACSL1 or ACSL6 or ACSL5 | -
HMR_2986: Long-Chain-Fatty-Acid Coenzyme A Ligase | Adenosine Triphosphate + Coenzyme A + 9Z,12Z,15Z,18Z,21Z-Tetracosapentaenoic Acid → Adenosine Monophosphate + Diphosphate + (9Z,12Z,15Z,18Z,21Z)-Tetracosapentaenoyl Coenzyme A | endoplasmic_reticulum | 6.2.1.3 | ACSL4 or ACSBG1 or ACSL3 or ACSBG2 or SLC27A2 or ACSL1 or ACSL6 or ACSL5 | -
HMR_2988: Long-Chain-Fatty-Acid Coenzyme A Ligase | Adenosine Triphosphate + Coenzyme A + Cervonic Acid, C22:6 N-3 → Adenosine Monophosphate + Cervonyl Coenzyme A + Diphosphate | endoplasmic_reticulum | 6.2.1.3 | ACSL4 or ACSBG1 or ACSL3 or ACSBG2 or SLC27A2 or ACSL1 or ACSL6 or ACSL5 | -
HMR_2989: Long-Chain-Fatty-Acid Coenzyme A Ligase | 11Z,14Z,17Z-Eicosatrienoic Acid + Adenosine Triphosphate + Coenzyme A → 11Z,14Z,17Z-Eicosatrienoyl Coenzyme A + Adenosine Monophosphate + Diphosphate | endoplasmic_reticulum | 6.2.1.3 | ACSL4 or ACSBG1 or ACSL3 or ACSBG2 or SLC27A2 or ACSL1 or ACSL6 or ACSL5 | -
HMR_2990: Long-Chain-Fatty-Acid Coenzyme A Ligase | 13Z,16Z,19Z-Docosatrienoic Acid + Adenosine Triphosphate + Coenzyme A → 13Z,16Z,19Z-Docosatrienoyl Coenzyme A + Adenosine Monophosphate + Diphosphate | endoplasmic_reticulum | 6.2.1.3 | ACSL4 or ACSBG1 or ACSL3 or ACSBG2 or SLC27A2 or ACSL1 or ACSL6 or ACSL5 | -
HMR_2994: Long-Chain-Fatty-Acid Coenzyme A Ligase | Adenosine Triphosphate + Coenzyme A + Dihomo-Gamma-Linolenate → Adenosine Monophosphate + Dihomo-Gamma-Linolenyl Coenzyme A + Diphosphate | endoplasmic_reticulum | 6.2.1.3 | ACSL4 or ACSBG1 or ACSL3 or ACSBG2 or SLC27A2 or ACSL1 or ACSL6 or ACSL5 | -
HMR_2998: Long-Chain-Fatty-Acid Coenzyme A Ligase | Adrenic Acid + Adenosine Triphosphate + Coenzyme A → Adrenoyl Coenzyme A + Adenosine Monophosphate + Diphosphate | endoplasmic_reticulum | 6.2.1.3 | ACSL4 or ACSBG1 or ACSL3 or ACSBG2 or SLC27A2 or ACSL1 or ACSL6 or ACSL5 | -
HMR_2999: Long-Chain-Fatty-Acid Coenzyme A Ligase | Adenosine Triphosphate + Coenzyme A + 9Z,12Z,15Z,18Z-Tetracosatetraenoic Acid → Adenosine Monophosphate + Diphosphate + (9Z,12Z,15Z,18Z)-Tetracosatetraenoyl Coenzyme A | endoplasmic_reticulum | 6.2.1.3 | ACSL4 or ACSBG1 or ACSL3 or ACSBG2 or SLC27A2 or ACSL1 or ACSL6 or ACSL5 | -
HMR_3001: Long-Chain-Fatty-Acid Coenzyme A Ligase | Adenosine Triphosphate + Coenzyme A + (4Z,7Z,10Z,13Z,16Z)-Docosa-4,7,10,13,16-Pentaenoic Acid → Adenosine Monophosphate + (4Z,7Z,10Z,13Z,16Z)-Docosapentaenoyl Coenzyme A + Diphosphate | endoplasmic_reticulum | 6.2.1.3 | ACSL4 or ACSBG1 or ACSL3 or ACSBG2 or SLC27A2 or ACSL1 or ACSL6 or ACSL5 | -
HMR_3002: Long-Chain-Fatty-Acid Coenzyme A Ligase | 11Z,14Z-Eicosadienoic Acid + Adenosine Triphosphate + Coenzyme A → (11Z,14Z)-Icosadienoyl Coenzyme A + Adenosine Monophosphate + Diphosphate | endoplasmic_reticulum | 6.2.1.3 | ACSL4 or ACSBG1 or ACSL3 or ACSBG2 or SLC27A2 or ACSL1 or ACSL6 or ACSL5 | -
HMR_3003: Long-Chain-Fatty-Acid Coenzyme A Ligase | 13Z,16Z-Docosadienoic Acid + Adenosine Triphosphate + Coenzyme A → 13Z,16Z-Docosadienoyl Coenzyme A + Adenosine Monophosphate + Diphosphate | endoplasmic_reticulum | 6.2.1.3 | ACSL4 or ACSBG1 or ACSL3 or ACSBG2 or SLC27A2 or ACSL1 or ACSL6 or ACSL5 | -
HMR_3446: 2, 4-Dienoyl Coenzyme A Reductase (NADPH) | 2-Trans-Cis,Cis,Cis,Cis-4,8,11,14-Eicosapentaenoyl Coenzyme A + Proton + Nicotinamide Adenine Dinucleotide Phosphate - Reduced → Trans-3-Cis-8,11,14-Eicosatetraenoyl Coenzyme A + Nicotinamide Adenine Dinucleotide Phosphate | mitochondrion | 1.3.1.34 | DECR1 or DECR2 | -
HMR_3447: Dodecenoyl Coenzyme A Isomerase | Trans-3-Cis-8,11,14-Eicosatetraenoyl Coenzyme A → Trans-2-Cis,Cis,Cis-8,11,14-Eicosatetraenoyl Coenzyme A | mitochondrion | 5.3.3.8, 5.3.3.- | ECH1 or ECI1 or ECI2 | -
HMR_3449: Enoyl Coenzyme A Hydratase | Trans-2-Cis,Cis,Cis-8,11,14-Eicosatetraenoyl Coenzyme A + Water → 3(S)-Hydroxy-Dihomo-Gama-Linolenoyl Coenzyme A | mitochondrion | 4.2.1.17 | HADHA or ECHS1 | -
HMR_3450: 3-Hydroxyacyl Coenzyme A Dehydrogenase | 3(S)-Hydroxy-Dihomo-Gama-Linolenoyl Coenzyme A + Nicotinamide Adenine Dinucleotide → 3-Oxo-Dihomo-Gama-Linolenoyl Coenzyme A + Proton + Nicotinamide Adenine Dinucleotide - Reduced | mitochondrion | 1.1.1.35, 1.1.1.211 | HSD17B10 or HADHA or HADH | -
HMR_3451: Acetyl Coenzyme A C-Acyltransferase | 3-Oxo-Dihomo-Gama-Linolenoyl Coenzyme A + Coenzyme A → Acetyl Coenzyme A + Gamma-Linolenoyl Coenzyme A | mitochondrion | 2.3.1.16, 1.1.1.211 | HADHA or HADHB or ACAA2 | -
HMR_3455: Acetyl Coenzyme A C-Acyltransferase | 4Z,7Z,10Z-Hexadecatrienoyl Coenzyme A + Acetyl Coenzyme A → 3-Oxo-6Z,9Z,12Z-Octadecatrienoyl Coenzyme A + Coenzyme A | mitochondrion | 2.3.1.16, 1.1.1.211 | HADHA or HADHB or ACAA2 | -
HMR_3452: Medium-Chain Acyl Coenzyme A Dehydrogenase | Flavin Adenine Dinucleotide Oxidized + Gamma-Linolenoyl Coenzyme A → 2E,6Z,9Z,12Z-Octadecatetraenoyl Coenzyme A + Flavin Adenine Dinucleotide Reduced | mitochondrion | 1.3.8.7, 1.3.8.8, 1.3.8.9, 1.3.99.- | ACADVL or ACADL or ACADM or ACAD9 | -
HMR_3453: Enoyl Coenzyme A Hydratase | 2E,6Z,9Z,12Z-Octadecatetraenoyl Coenzyme A + Water → 3(S)-Hydroxy-6Z,9Z,12Z-Octadecatrienoyl Coenzyme A | mitochondrion | 4.2.1.17 | HADHA or ECHS1 | -
HMR_3454: 3-Hydroxyacyl Coenzyme A Dehydrogenase | 3(S)-Hydroxy-6Z,9Z,12Z-Octadecatrienoyl Coenzyme A + Nicotinamide Adenine Dinucleotide → 3-Oxo-6Z,9Z,12Z-Octadecatrienoyl Coenzyme A + Proton + Nicotinamide Adenine Dinucleotide - Reduced | mitochondrion | 1.1.1.35, 1.1.1.211 | HSD17B10 or HADHA or HADH | -
HMR_3448: Medium-Chain Acyl Coenzyme A Dehydrogenase | Dihomo-Gamma-Linolenyl Coenzyme A + Flavin Adenine Dinucleotide Oxidized → Trans-2-Cis,Cis,Cis-8,11,14-Eicosatetraenoyl Coenzyme A + Flavin Adenine Dinucleotide Reduced | mitochondrion | 1.3.8.7, 1.3.8.8, 1.3.8.9, 1.3.99.- | ACADVL or ACADL or ACADM or ACAD9 | -
HMR_3456: Medium-Chain Acyl Coenzyme A Dehydrogenase | 4Z,7Z,10Z-Hexadecatrienoyl Coenzyme A + Oxygen → 2E,4Z,7Z,10Z-Hexadecatetraenoyl Coenzyme A + Hydrogen Peroxide | mitochondrion | 1.3.8.7, 1.3.8.8, 1.3.8.9, 1.3.99.- | ACADVL or ACADL or ACADM or ACAD9 | -
HMR_3457: 2, 4-Dienoyl Coenzyme A Reductase (NADPH) | 2E,4Z,7Z,10Z-Hexadecatetraenoyl Coenzyme A + Proton + Nicotinamide Adenine Dinucleotide Phosphate - Reduced → 3Z,7Z,10Z-Hexadecatrienoyl Coenzyme A + Nicotinamide Adenine Dinucleotide Phosphate | mitochondrion | 1.3.1.34 | DECR1 or DECR2 | -
RE3241C: RE3241 | Proton + Palmitoleyl Coenzyme A + Malonyl Coenzyme A → 3-Oxo-Cis-9-Octadecenoyl Coenzyme A + Carbon Dioxide + Coenzyme A | cytoplasm | 2.3.1.16 | ELOVL4 or ELOVL6 or ELOVL5 or ELOVL2 | -
RE3242C: RE3242 | 3-Oxo-Cis-9-Octadecenoyl Coenzyme A + Proton + Nicotinamide Adenine Dinucleotide Phosphate - Reduced → 3(S)-Hydroxy-Cis-9-Octadecenoyl Coenzyme A + Nicotinamide Adenine Dinucleotide Phosphate | cytoplasm | 2.3.1.16 | - | -
RE3243C: RE3243 | 3(S)-Hydroxy-Cis-9-Octadecenoyl Coenzyme A → Trans,Cis-2,9-Octadecadienoyl Coenzyme A + Water | cytoplasm | 4.2.1.17 | - | -
RE3244C: RE3244 | Trans,Cis-2,9-Octadecadienoyl Coenzyme A + Proton + Nicotinamide Adenine Dinucleotide Phosphate - Reduced → Nicotinamide Adenine Dinucleotide Phosphate + Octadecenoyl Coenzyme A (N-C18:1 Coenzyme A) | cytoplasm | 5.1.99.4 | - | -